Phospholipid Biosynthesis CL(14:0/18:1(9Z)/19:0cycw7/14:0) (SMP0631105)

Organism: Parabacteroides sp. 20_3
Category: Metabolite Pathway / Metabolic
Propagated by homology from SMP0001065

Summary:
Phospholipids are membrane components in E. coli. The major phospholipids of E. coli are phosphatidylethanolamine, phosphatidylglycerol, and cardiolipin. All phospholipids contain sn-glycerol-3-phosphate esterified with fatty acids at the sn-1 and sn-2 positions. The reaction starts from a glycerone phosphate (dihydroxyacetone phosphate) produced in glycolysis. The glycerone phosphate is transformed into an sn-glycerol 3-phosphate (glycerol 3 phosphate) by NADPH-driven glycerol-3-phosphate dehydrogenase. sn-Glycerol 3-phosphate is transformed to a 1-acyl-sn-glycerol 3-phosphate (lysophosphatidic acid). This can be achieved by an sn-glycerol-3-phosphate acyltransferase that interacts either with a long-chain acyl-CoA or with an acyl-[acp]. The 1-acyl-sn-glycerol 3-phosphate is transformed into a 1,2-diacyl-sn-glycerol 3-phosphate (phosphatidic acid) through a 1-acylglycerol-3-phosphate O-acyltransferase. This compound is then converted into a CPD-diacylglycerol through a CTP phosphatidate cytididyltransferase. CPD-diacylglycerol can be transformed either into an L-1-phosphatidylserine or an L-1-phosphatidylglycerol-phosphate through a phosphatidylserine synthase or a phosphatidylglycerophosphate synthase, respectively. The L-1-phosphatidylserine transforms into L-1-phosphatidylethanolamine through a phosphatidylserine decarboxylase. On the other hand, L-1-phosphatidylglycerol-phosphate gets transformed into an L-1-phosphatidyl-glycerol through a phosphatidylglycerophosphatase. These 2 products combine to produce a cardiolipin and an ethanolamine. The L-1 phosphatidyl-glycerol can also interact with cardiolipin synthase resulting in a glycerol and a cardiolipin.

Reactions among these elements:
1. PG(19:0cycw7/14:0) + PG(14:0/18:1(9Z)) => Glycerol + CL(14:0/18:1(9Z)/19:0cycw7/14:0); catalyst: cardiolipin synthase
2. LysoPA(14:0/0:0) + Oleoyl-CoA => Coenzyme A + PA(14:0/18:1(9Z)); catalyst: 1-Acyl-sn-glycerol-3-phosphate acyltransferase
3. PA(14:0/18:1(9Z)) + Hydrogen Ion + Cytidine triphosphate => Pyrophosphate + CDP-DG(14:0/18:1(9Z)); catalyst: Phosphatidate cytidylyltransferase

Proteins:
Glycerol-3-phosphate dehydrogenase; DNA polymerase IV; 1-acyl-sn-glycerol-3-phosphate acyltransferase; Phosphatidate cytidylyltransferase; DNA replication and repair protein RecF; CDP-diacylglycerol--serine O-phosphatidyltransferase; 1,4-Alpha-Glucan branching enzyme; Cardiolipin synthase; Pyruvate dehydrogenase

Genes in the diagram:
DXC95_21300, dinB, DXC95_04745, DXC95_05515, recF, DXC95_20495, DXC95_08570, DXC95_06410, DXC95_16460, cls

Metabolites:
acyl-[acp] ; a holo-[acyl-carrier protein]; CDP-DG(14:0/18:1(9Z)); CDP-DG(19:0cycw7/14:0); CL(14:0/18:1(9Z)/19:0cycw7/14:0); Cytidine monophosphate; Cytidine triphosphate; Dihydroxyacetone phosphate; DNA replication and repair protein RecF; Ethanolamine; Glycerol; Glycerol 3-phosphate; L-Serine; LysoPA(14:0/0:0); NADP; NADPH; Oleoyl-CoA; PA(14:0/18:1(9Z)); PE(14:0/18:1(9Z)); PG(14:0/18:1(9Z)); PG(19:0cycw7/14:0); PGP(19:0cycw7/14:0); Protein; PS(14:0/18:1(9Z)); Tetradecanoyl-CoA